Phosphatidylcholine Biosynthesis PC(22:5(7Z,10Z,13Z,16Z,19Z)/14:0) (SMP0166721)

Organism: Rattus norvegicus
Category: Metabolite Pathway / Metabolic

Description
Phosphatidylcholines (PC) are a class of phospholipids that incorporate a phosphocholine headgroup into a diacylglycerol backbone. They are the most abundant phospholipid in eukaryotic cell membranes and has both structural and signalling roles. In eukaryotes, there exist two phosphatidylcholine biosynthesis pathways: the Kennedy pathway and the methylation pathway. The Kennedy pathway begins with the direct phosphorylation of free choline into phosphocholine followed by conversion into CDP-choline and subsequently phosphatidylcholine. It is the major synthesis route in animals. The methylation pathway involves the 3 successive methylations of phosphatidylethanolamine to form phosphatidylcholine. The first reaction of the Kennedy pathway involves the cytosol-localized enzyme choline/ethanolamine kinase catalyzing the conversion of choline into phosphocholine. Second, choline-phosphate cytidylyltransferase, localized to the endoplasmic reticulum membrane, catalyzes the conversion of phosphocholine to CDP-choline. Last, choline/ethanolaminephosphotransferase catalyzes phosphatidylcholine biosynthesis from CDP-choline. It requires either magnesium or manganese ions as cofactors. A parallel Kennedy pathway forms phosphatidylethanolamine from ethanolamine - the only difference being a different enzyme, ethanolamine-phosphate cytidylyltransferase, catalyzing the second step. Phosphatidylethanolamine is also synthesized from phosphatidylserine in the mitochondrial membrane by phosphatidylserine decarboxylase. Phosphatidylethanolamine funnels into the methylation pathway in which phosphatidylethanolamine N-methyltransferase (PEMT) then catalyzes three sequential N-methylation steps to convert phosphatidylethanolamine to phosphatidylcholine. PEMT uses S-adenosyl-L-methionine as a methyl donor.

Reactions among these elements
1. Ethanolamine + Adenosine triphosphate => O-Phosphoethanolamine + Adenosine diphosphate + Hydrogen Ion; catalysed by Choline/ethanolamine kinase (Chka)
2. Cytidine triphosphate + O-Phosphoethanolamine => Pyrophosphate + CDP-ethanolamine; catalysed by Ethanolamine-phosphate cytidylyltransferase (Pcyt2)
3. CDP-ethanolamine + DG(22:5(7Z,10Z,13Z,16Z,19Z)/14:0/0:0) => Cytidine monophosphate + PE(22:5(7Z,10Z,13Z,16Z,19Z)/14:0); catalysed by Choline/ethanolaminephosphotransferase
4. S-Adenosylmethionine + PE(22:5(7Z,10Z,13Z,16Z,19Z)/14:0) => S-Adenosylhomocysteine + PE-NMe(22:5(7Z,10Z,13Z,16Z,19Z)/14:0); catalysed by Phosphatidylethanolamine N-methyltransferase
5. PE-NMe(22:5(7Z,10Z,13Z,16Z,19Z)/14:0) + S-Adenosylmethionine => PE-NMe2(22:5(7Z,10Z,13Z,16Z,19Z)/14:0) + S-Adenosylhomocysteine; catalysed by Phosphatidylethanolamine N-methyltransferase
6. S-Adenosylmethionine + PE-NMe2(22:5(7Z,10Z,13Z,16Z,19Z)/14:0) => S-Adenosylhomocysteine + PC(22:5(7Z,10Z,13Z,16Z,19Z)/14:0); catalysed by Phosphatidylethanolamine N-methyltransferase
7. Choline + Adenosine triphosphate => Phosphorylcholine + Adenosine diphosphate; catalysed by Choline/ethanolamine kinase (Chka)
8. Phosphorylcholine + Cytidine triphosphate + Hydrogen Ion => CDP-Choline + Pyrophosphate; catalysed by Choline-phosphate cytidylyltransferase (Pcyt1a)
9. CDP-Choline + DG(22:5(7Z,10Z,13Z,16Z,19Z)/14:0/0:0) => Cytidine monophosphate + Hydrogen Ion + PC(22:5(7Z,10Z,13Z,16Z,19Z)/14:0); catalysed by Choline/ethanolaminephosphotransferase
10. Phosphorylcholine => CDP-Choline; catalysed by Choline-phosphate cytidylyltransferase A (Pcyt2)
11. PS(22:5(7Z,10Z,13Z,16Z,19Z)/14:0) => PE(22:5(7Z,10Z,13Z,16Z,19Z)/14:0) + Carbon dioxide; catalysed by Phosphatidylserine decarboxylase

Proteins
Ethanolamine-phosphate cytidylyltransferase (Pcyt2, Q6AZ30); Ethanolamine-phosphate cytidylyltransferase (Pcyt2, O88637); Phosphatidylethanolamine N-methyltransferase (Pemt, Q08388); Phosphatidylethanolamine N-methyltransferase (Pemt, Q5BK89); Choline-phosphate cytidylyltransferase; Choline/ethanolamine kinase; Choline/EthanolaminePhosphoTransferase

Genes in the diagram
Pcyt1b, Etnk2, Selenoi, Pisd

Metabolites
Adenosine diphosphate; Adenosine triphosphate; Carbon dioxide; CDP-Choline; CDP-ethanolamine; Choline; Cytidine monophosphate; Cytidine triphosphate; DG(22:5(7Z,10Z,13Z,16Z,19Z)/14:0/0:0); Ethanolamine; Hydrogen Ion; O-Phosphoethanolamine; PC(22:5(7Z,10Z,13Z,16Z,19Z)/14:0); PE(22:5(7Z,10Z,13Z,16Z,19Z)/14:0); PE-NMe(22:5(7Z,10Z,13Z,16Z,19Z)/14:0); PE-NMe2(22:5(7Z,10Z,13Z,16Z,19Z)/14:0); Phosphorylcholine; PS(22:5(7Z,10Z,13Z,16Z,19Z)/14:0); Pyrophosphate; S-Adenosylhomocysteine; S-Adenosylmethionine

References
PMID 10493918, PMID 15489334, PMID 22673903, PMID 15057822, PMID 15632090